Pinene, camphor and geraniol degradation - Streptomyces sp. S1D4-11
KEGG pathway stsd00907
Organism: Streptomyces sp. S1D4-11 (Prokaryotes > Bacteria > Actinomycetota > Streptomyces)
Derived from the reference map by orthology, which does not show that the pathway is active here.
Class: Metabolism > Metabolism of terpenoids and polyketides

Reactions
* 3-Hydroxy-3-(4-methylpent-3-en-1-yl)glutaryl-CoA => 7-Methyl-3-oxo-6-octenoyl-CoA. 3-Hydroxy-3-(4-methylpent-3-en-1-yl)glutaryl-CoA <=> 7-Methyl-3-oxo-6-octenoyl-CoA + Acetate (R08090, EC 4.1.3.4). Catalysed by hydroxymethylglutaryl-CoA lyase: HEP87_21175.
* 7-Methyl-3-oxo-6-octenoyl-CoA => 5-Methylhex-4-enoyl-CoA. 7-Methyl-3-oxo-6-octenoyl-CoA + CoA <=> 5-Methylhex-4-enoyl-CoA + Acetyl-CoA (R08091, EC 2.3.1.16). Catalysed by acetyl-CoA acyltransferase: HEP87_05075, HEP87_11650, HEP87_16085, HEP87_18020, HEP87_18185, HEP87_38950.
* (2E)-5-Methylhexa-2,4-dienoyl-CoA => 3-Hydroxy-5-methylhex-4-enoyl-CoA. (2E)-5-Methylhexa-2,4-dienoyl-CoA + H2O <=> 3-Hydroxy-5-methylhex-4-enoyl-CoA (R08093, EC 4.2.1.17). Catalysed by enoyl-CoA hydratase: HEP87_35890; 3-hydroxyacyl-CoA dehydrogenase / enoyl-CoA hydratase / 3-hydroxybutyryl-CoA epimerase: HEP87_44745.
* 3-Hydroxy-5-methylhex-4-enoyl-CoA => 5-Methyl-3-oxo-4-hexenoyl-CoA. 3-Hydroxy-5-methylhex-4-enoyl-CoA + NAD+ <=> 5-Methyl-3-oxo-4-hexenoyl-CoA + NADH + H+ (R08094, EC 1.1.1.35). Catalysed by 3-hydroxyacyl-CoA dehydrogenase / enoyl-CoA hydratase / 3-hydroxybutyryl-CoA epimerase: HEP87_44745.
* 5-Methyl-3-oxo-4-hexenoyl-CoA => 3-Methylcrotonyl-CoA. 5-Methyl-3-oxo-4-hexenoyl-CoA + CoA <=> 3-Methylcrotonyl-CoA + Acetyl-CoA (R08095, EC 2.3.1.16). Catalysed by acetyl-CoA acyltransferase: HEP87_05075, HEP87_11650, HEP87_16085, HEP87_18020, HEP87_18185, HEP87_38950.
* cis-2-Methyl-5-isopropylhexa-2,5-dienoyl-CoA => 3-Hydroxy-2,6-dimethyl-5-methylene-heptanoyl-CoA. cis-2-Methyl-5-isopropylhexa-2,5-dienoyl-CoA + H2O <=> 3-Hydroxy-2,6-dimethyl-5-methylene-heptanoyl-CoA (R06411, EC 4.2.1.17). Catalysed by enoyl-CoA hydratase: HEP87_35890; 3-hydroxyacyl-CoA dehydrogenase / enoyl-CoA hydratase / 3-hydroxybutyryl-CoA epimerase: HEP87_44745.
* trans-2-Methyl-5-isopropylhexa-2,5-dienoyl-CoA => 3-Hydroxy-2,6-dimethyl-5-methylene-heptanoyl-CoA. trans-2-Methyl-5-isopropylhexa-2,5-dienoyl-CoA + H2O <=> 3-Hydroxy-2,6-dimethyl-5-methylene-heptanoyl-CoA (R06412, EC 4.2.1.17). Catalysed by enoyl-CoA hydratase: HEP87_35890; 3-hydroxyacyl-CoA dehydrogenase / enoyl-CoA hydratase / 3-hydroxybutyryl-CoA epimerase: HEP87_44745.
